# Bacterial secretion system - Colwellia sp. MT41
KEGG pathway com03070
Organism: Colwellia sp. MT41 (Prokaryotes > Bacteria > other Gammaproteobacteria > Colwellia)
The steps and any description are KEGG's general ones. This genome's genes are matched to them by orthology.
Class: Environmental Information Processing > Membrane transport

[Genes]
CMT41_14360: outer membrane channel protein [K12340]
CMT41_16135: type II secretion system protein GspD [K02453]
CMT41_16140: type II secretion system protein GspC [K02452]
CMT41_16125: type II secretion system protein GspF [K02455]
CMT41_16120: type II secretion system protein GspG [K02456]
CMT41_16115: type II secretion system protein GspH [K02457]
CMT41_16110: type II secretion system protein GspI [K02458]
CMT41_16105: type II secretion system protein GspJ [K02459]
CMT41_16100: general secretion pathway protein GspK [K02460]
CMT41_16095: type II secretion system protein GspL [K02461]
CMT41_16090: general secretion pathway protein GspM [K02462]
CMT41_16130: type II secretion system protein GspE [K02454; EC 7.4.2.8]
secD (CMT41_04470): preprotein translocase subunit SecD [K03072]
CMT41_04475: preprotein translocase subunit SecF [K03074]
CMT41_17005: preprotein translocase subunit SecE [K03073]
CMT41_11715: preprotein translocase subunit SecG [K03075]
secY (CMT41_02415): preprotein translocase subunit SecY [K03076]
yajC (CMT41_04465): preprotein translocase subunit YajC [K03210]
CMT41_18365: insertase [K03217]
secA (CMT41_15530): preprotein translocase subunit SecA [K03070; EC 7.4.2.8]
CMT41_00760: signal recognition particle-docking protein FtsY [K03110]
CMT41_15180: preprotein translocase subunit SecB [K03071]
CMT41_13885: signal recognition particle [K03106; EC 3.6.5.4]
tatE (CMT41_00785): preprotein translocase subunit SecA [K03116]
CMT41_00790: preprotein translocase subunit TatB [K03117]
CMT41_00795: twin-arginine protein translocation system subunit TatC [K03118]
